AGORA2 Escherichia coli MP021017 6: Pyruvate metabolism
Organism: Escherichia coli MP021017 6
32 reactions and 64 genes.

- (3S)-citramalyl-CoA(5-) ⇌ H2O + itaconyl-CoA(5-) in the cytosol. L-Citramalyl-CoA hydro-lyase, encoded by ECMP0210176_RS21225.
- Aminoacetaldehyde + H2O + NAD+ ⇌ Glycine + 2 H+ + NADH in the cytosol. aldehyde dehydrogenase (aminoacetaldehyde, nad[c]) (EC 1.2.1.3), encoded by WP_000115944.1 or WP_001359414.1 or WP_000153502.1 or WP_001075690.1.
- (R)-Acetoin ⇌ (S)-Acetoin in the cytosol. (R)-Acetoin racemase, encoded by ECMP0210176_RS19345 or WP_000816280.1.
- CO2 + NADH + Succinyl-CoA → 2-Oxoglutarate + CoA + NAD+ in the cytosol. 2-Oxogluterate synthase (EC 1.2.4.2, 1.8.1.4, 2.3.1.61), encoded by ECMP0210176_RS03710 or ECMP0210176_RS03715.
- D-Glyceraldehyde + H+ + NADH ⇌ Glycerol + NAD+ in the cytosol. alcohol dehydrogenase (glycerol) (EC 1.1.1.1), encoded by ECMP0210176_RS08160 or WP_001058802.1 or ECMP0210176_RS01850 or ECMP0210176_RS24185 or WP_000855625.1 or ECMP0210176_RS06765 or ECMP0210176_RS20435.
- H2O + (S)-lactaldehyde + NAD+ → 2 H+ + L-lactate + NADH in the cytosol. Lactaldehyde Dehydrogenase (EC 1.2.1.22), encoded by ECMP0210176_RS20430 or ECMP0210176_RS07735.
- L-lactate → Acetaldehyde + Formate in the cytosol. S lactate acetaldehyde lyase formate forming, encoded by ECMP0210176_RS00390.
- Acetaldehyde + CoA + NAD+ ⇌ Acetyl-CoA + H+ + NADH in the cytosol. acetaldehyde dehydrogenase (acetylating) (EC 1.2.1.10), encoded by WP_001639104.1 or ECMP0210176_RS13910 or ECMP0210176_RS06765.
- Acetyl-CoA + Carboxybiotin-carboxyl-carrier protein → Holocarboxylase (biotin covalent bound to Lys residue of apoC) + Malonyl-CoA in the cytosol. Acetyl-CoA:carbon-dioxide ligase (ADP-forming) (EC 6.4.1.2), encoded by ECMP0210176_RS01445 and ECMP0210176_RS13385.
- Acetyl-CoA + CO2 + Reduced ferredoxin ⇌ CoA + Oxidized ferredoxin + H+ + Pyruvate in the cytosol. Pyruvate-flavodoxin oxidoreductase (EC 1.2.7.-) (EC 1.2.7.1), encoded by ECMP0210176_RS07515.
- Propanal + Pyruvate ⇌ 4-Hydroxy-2-oxohexanoate in the cytosol. 4-hydroxy-2-oxohexanoate pyruvate-lyase (propanal-forming), encoded by WP_001013499.1 or ECMP0210176_RS02000.
- D-lactate + NAD+ ⇌ H+ + NADH + Pyruvate in the cytosol. D-Lactate Dehydrogenase (EC 1.1.1.28), encoded by (ECMP0210176_RS12440 or ECMP0210176_RS07530 or WP_001691731.1) or (ECMP0210176_RS12440 or ECMP0210176_RS07530 or WP_001691731.1).
- CoA + Pyruvate → Acetyl-CoA + Formate in the cytosol. pyruvate formate lyase (EC 2.3.1.54), encoded by (ECMP0210176_RS04580 or ECMP0210176_RS22600 or ECMP0210176_RS17975) or (ECMP0210176_RS22605 or ECMP0210176_RS04585 or ECMP0210176_RS04995).
- Acetyl-CoA + phosphate ⇌ Acetyl phosphate + CoA in the cytosol. phosphotransacetylase (EC 2.3.1.8), encoded by WP_000582981.1 or ECMP0210176_RS13290 or WP_000086722.1.
- Acetate + ATP ⇌ Acetyl phosphate + ADP in the cytosol. acetate kinase (EC 2.7.2.1), encoded by (WP_000095707.1 or ECMP0210176_RS17980 or ECMP0210176_RS13285) or ECMP0210176_RS17980.
- Acetyl phosphate + H2O → Acetate + H+ + phosphate in the cytosol. acylphosphatase (2) (EC 3.6.1.7), encoded by ECMP0210176_RS05345.
- Acetate + Diphosphate → Acetyl phosphate + phosphate in the cytosol. Pyrophosphate:acetate phosphotransferase, encoded by WP_000037993.1 or ECMP0210176_RS01840 or WP_001686144.1 or ECMP0210176_RS02800 or WP_001408511.1.
- Formate + H+ → CO2 + Hydrogen in the cytosol. Formate-hydrogen lyase (EC 1.2.1.2, 1.12.1.2), no gene assigned.
- H2O + Pyruvate + Ubiquinone-8 → Acetate + CO2 + Ubiquinol-8 in the cytosol. pyruvate oxidase (EC 1.2.2.2), encoded by ECMP0210176_RS04835.
- H+ + O2 + phosphate + Pyruvate → Acetyl phosphate + CO2 + Hydrogen peroxide in the cytosol. pyruvate oxidase (EC 1.2.3.3), encoded by WP_000815362.1.
- 2 Ferricytochrome c + L-lactate → 2 Ferrocytochrome C + 2 H+ + Pyruvate in the cytosol. L-Lactate dehydrogenase, irreversible, encoded by ECMP0210176_RS20550.
- L-lactate + Ubiquinone-8 → Pyruvate + Ubiquinol-8 in the cytosol. L-Lactate dehydrogenase (ubiquinone) (EC 1.1.2.3), encoded by ECMP0210176_RS20550.
- L-lactate + Menaquinone 8 → Menaquinol 8 + Pyruvate in the cytosol. L-Lactate dehydrogenase (menaquinone) (EC 1.1.2.3), encoded by ECMP0210176_RS20550.
- glycolaldehyde + H+ + NADH ⇌ 1,2-Ethanediol + NAD+ in the cytosol. Lactaldehyde reductase (glycolaldehyde), encoded by ECMP0210176_RS16025 or WP_000013588.1.
- L-malate + NADP+ → CO2 + NADPH + Pyruvate in the cytosol. Malic Enzyme (NADP) (EC 1.1.1.40), encoded by ECMP0210176_RS13955 or WP_000342642.1.
- Dihydroxyacetone phosphate → methylglyoxal + phosphate in the cytosol. Methylglyoxal Synthase (EC 4.2.3.3), encoded by WP_000424181.1 or ECMP0210176_RS05315.
- Reduced glutathione + methylglyoxal → (R)-S-lactoylglutathionate(1-) in the cytosol. Lactoylglutathione Lyase (EC 4.4.1.5), encoded by WP_001237796.1 or ECMP0210176_RS09455.
- H2O + (R)-S-lactoylglutathionate(1-) → Reduced glutathione + H+ + D-lactate in the cytosol. Hydroxyacylglutathione Hydrolase (EC 3.1.2.6), encoded by WP_001686391.1 or ECMP0210176_RS07990.
- 2 Ferricytochrome c + D-lactate → 2 Ferrocytochrome C + 2 H+ + Pyruvate in the cytosol. D-Lactate dehydrogenase irreversible (EC 1.1.2.4, 1.1.2.5), encoded by WP_001691731.1 or ECMP0210176_RS07530 or ECMP0210176_RS12440.
- D-lactate + Ubiquinone-8 → Pyruvate + Ubiquinol-8 in the cytosol. D-lactate dehydrogenase (EC 1.1.2.4), encoded by ECMP0210176_RS12440 or ECMP0210176_RS07530 or WP_001691731.1.
- CO2 + H2O + Phosphoenolpyruvate → H+ + Oxaloacetate + phosphate in the cytosol. phosphoenolpyruvate carboxylase (EC 4.1.1.31), encoded by ECMP0210176_RS22630 or WP_001005586.1.
- Oxaloacetate + Diphosphate → CO2 + Phosphoenolpyruvate + phosphate in the cytosol. Pyrophosphate:oxaloacetate carboxy-lyase (transphosphorylating), encoded by WP_000122080.1 or ECMP0210176_RS16695.